pair6_20-280REF (csiro/PLUM): EICOSANOID METABOLISM
Organism: Pseudomonas aeruginosa PAO1
4 reactions.
The model file names no subsystems; reactions are grouped by the subsystem or pathway that their identifiers have in BiGG, VMH, KEGG or MetaCyc, so a group may be only a fragment of its pathway.

1. Leukotriene D4 dipeptidase (LTD4DP), EC 3.4.14.6
   Leukotriene D4 ER + H2O => Leukotriene E4 cytosol + Glycine  (cytosol)

2. Gamma-glutamyltransferase (GGT6), EC 2.3.2.-
   L-Glutamate + Leukotriene E4 cytosol => Leukotriene F4 cytosol + H2O  (cytosol)

3. RE3422 (RE3422C)
   Prostaglandin D2 => 15-deoxy-PGD2 + H2O  (cytosol)

4. RE3556 (RE3556C), EC 5.3.3.9
   Prostaglandin A1(1-) => Prostaglandin C1(1-)  (cytosol)